# Valine, leucine and isoleucine degradation - Vibrio cholerae O49 1154-74
KEGG pathway vcx00280
Organism: Vibrio cholerae O49 1154-74 (Prokaryotes > Bacteria > other Gammaproteobacteria > Vibrio)
The steps and any description are KEGG's general ones. This genome's genes are matched to them by orthology.
Class: Metabolism > Amino acid metabolism

Reactions
* L-Leucine <=> 4-Methyl-2-oxopentanoate. L-Leucine + 2-Oxoglutarate <=> 4-Methyl-2-oxopentanoate + L-Glutamate (R01090, EC 2.6.1.42). Catalysed by branched-chain amino acid aminotransferase: ilvE (VAA049_18).
* Enzyme N6-(dihydrolipoyl)lysine => Enzyme N6-(lipoyl)lysine. Enzyme N6-(dihydrolipoyl)lysine + NAD+ <=> Enzyme N6-(lipoyl)lysine + NADH + H+ (R07618, EC 1.8.1.4). Catalysed by dihydrolipoyl dehydrogenase: VAA049_260, lpdA (VAA049_483).
* 2-Methylbut-2-enoyl-CoA => (2S,3S)-3-Hydroxy-2-methylbutanoyl-CoA. (2S,3S)-3-Hydroxy-2-methylbutanoyl-CoA <=> 2-Methylbut-2-enoyl-CoA + H2O (R04204, EC 4.2.1.17). Catalysed by 3-hydroxyacyl-CoA dehydrogenase / enoyl-CoA hydratase / 3-hydroxybutyryl-CoA epimerase: fadJ (VAA049_2705); 3-hydroxyacyl-CoA dehydrogenase / enoyl-CoA hydratase / 3-hydroxybutyryl-CoA epimerase / enoyl-CoA isomerase: fadB (VAA049_3547).
* (2S,3S)-3-Hydroxy-2-methylbutanoyl-CoA <=> 2-Methylacetoacetyl-CoA. (2S,3S)-3-Hydroxy-2-methylbutanoyl-CoA + NAD+ <=> 2-Methylacetoacetyl-CoA + NADH + H+ (R04203, EC 1.1.1.35). Catalysed by 3-hydroxyacyl-CoA dehydrogenase / enoyl-CoA hydratase / 3-hydroxybutyryl-CoA epimerase: fadJ; 3-hydroxyacyl-CoA dehydrogenase / enoyl-CoA hydratase / 3-hydroxybutyryl-CoA epimerase / enoyl-CoA isomerase: fadB.
* 2-Methylacetoacetyl-CoA => Propanoyl-CoA + Acetyl-CoA. Propanoyl-CoA + Acetyl-CoA <=> CoA + 2-Methylacetoacetyl-CoA (R00927, EC 2.3.1.16). Catalysed by acetyl-CoA acyltransferase: fadI (VAA049_2706), fadA (VAA049_3548).
* Acetyl-CoA <=> Acetoacetyl-CoA. 2 Acetyl-CoA <=> CoA + Acetoacetyl-CoA (R00238, EC 2.3.1.16, 2.3.1.9). Catalysed by acetyl-CoA C-acetyltransferase: VAA049_2258; acetyl-CoA acyltransferase: fadI, fadA.
* 2-Methylprop-2-enoyl-CoA => (S)-3-Hydroxyisobutyryl-CoA. 2-Methylprop-2-enoyl-CoA + H2O <=> (S)-3-Hydroxyisobutyryl-CoA (R04224, EC 4.2.1.17). Catalysed by 3-hydroxyacyl-CoA dehydrogenase / enoyl-CoA hydratase / 3-hydroxybutyryl-CoA epimerase: fadJ; 3-hydroxyacyl-CoA dehydrogenase / enoyl-CoA hydratase / 3-hydroxybutyryl-CoA epimerase / enoyl-CoA isomerase: fadB.
* 3-Methylcrotonyl-CoA <=> 3-Hydroxyisovaleryl-CoA. 3-Hydroxyisovaleryl-CoA <=> 3-Methylcrotonyl-CoA + H2O (R04137, EC 4.2.1.17). Catalysed by 3-hydroxyacyl-CoA dehydrogenase / enoyl-CoA hydratase / 3-hydroxybutyryl-CoA epimerase: fadJ; 3-hydroxyacyl-CoA dehydrogenase / enoyl-CoA hydratase / 3-hydroxybutyryl-CoA epimerase / enoyl-CoA isomerase: fadB.
* Acetoacetate => Acetoacetyl-CoA. ATP + Acetoacetate + CoA <=> AMP + Diphosphate + Acetoacetyl-CoA (R01357, EC 6.2.1.16). Catalysed by acetoacetyl-CoA synthetase: VAA049_2145.
* L-Valine <=> 3-Methyl-2-oxobutanoic acid. L-Valine + 2-Oxoglutarate <=> 3-Methyl-2-oxobutanoic acid + L-Glutamate (R01214, EC 2.6.1.42). Catalysed by branched-chain amino acid aminotransferase: ilvE.
* L-Isoleucine <=> (S)-3-Methyl-2-oxopentanoic acid. L-Isoleucine + 2-Oxoglutarate <=> (S)-3-Methyl-2-oxopentanoic acid + L-Glutamate (R02199, EC 2.6.1.42). Catalysed by branched-chain amino acid aminotransferase: ilvE.
